Cysteine and methionine metabolism in Synechococcus sp. JA-3-3Ab
Subsystem of KBase model GCF_000013205.1, a genome-scale metabolic model of Synechococcus sp. JA-3-3Ab. It holds 9 reactions and 11 genes.
The model file names no subsystems; reactions are grouped by the subsystem or pathway that their identifiers have in BiGG, VMH, KEGG or MetaCyc, so a group may be only a fragment of its pathway.

- Acetyl-CoA + L-Serine => CoA + O-Acetyl-L-serine in the cytosol. acetyl-CoA:L-serine O-acetyltransferase (EC 2.3.1.30), encoded by CYA_RS02610.
- H2S + O-Acetyl-L-serine => Acetate + L-Cysteine in the cytosol. O3-acetyl-L-serine:hydrogen-sulfide 2-amino-2-carboxyethyltransferase (EC 2.5.1.47, 2.5.1.65), encoded by CYA_RS05655 and CYA_RS08035.
- H2O + S-Adenosyl-homocysteine <=> Homocysteine + Adenosine in the cytosol. S-Adenosyl-L-homocysteine hydrolase (EC 3.3.1.1), encoded by CYA_RS03335.
- Homocysteine + 5-Methyltetrahydropteroyltri-L-glutamate <=> L-Methionine + Tetrahydropteroyltri-L-glutamate in the cytosol. 5-Methyltetrahydropteroyltri-L-glutamate:L-homocysteine S-methyltransferase (EC 2.1.1.14), encoded by CYA_RS00705 and CYA_RS00800.
- H2O + ATP + L-Methionine => Phosphate + PPi + S-Adenosyl-L-methionine + H+ in the cytosol. ATP:L-methionine S-adenosyltransferase (EC 2.5.1.6), encoded by CYA_RS05565.
- S-Adenosyl-L-methionine + H+ => CO2 + S-Adenosylmethioninamine in the cytosol. S-adenosyl-L-methionine carboxy-lyase [(5-deoxy-5-adenosyl)(3-aminopropyl)methylsulfonium-forming] (EC 4.1.1.50), encoded by CYA_RS02695.
- Putrescine + S-Adenosylmethioninamine => H+ + 5-Methylthioadenosine + Spermidine in the cytosol. S-Adenosylmethioninamine:putrescine 3-aminopropyltransferase (EC 2.5.1.16), encoded by CYA_RS02700.
- H2O + L-Methionine + trdox <=> L-Methionine S-oxide + trdrd in the cytosol. L-methionine:oxidized-thioredoxin S-oxidoreductase (EC 1.8.4.13, 1.8.4.14), encoded by CYA_RS02190.
- Homocysteine + 5-Methyltetrahydrofolate <=> L-Methionine + Tetrahydrofolate in the cytosol. 5-Methyltetrahydrofolate:L-homocysteine S-methyltransferase (EC 2.1.1.13), encoded by CYA_RS11335.